A KEGG organism pathway
Organism: Capnocytophaga sp. ARDL2 (Prokaryotes > Bacteria > Bacteroidota > Capnocytophaga)
Derived from the reference map by orthology, which does not show that the pathway is active here.
Only part of this genome's gene assignments is listed here.

## Reactions
- 4-Fumarylacetoacetate => Acetoacetate + Fumarate. Acetoacetate + Fumarate <=> 4-Fumarylacetoacetate + H2O (R01364, EC 3.7.1.2). Catalysed by fumarylacetoacetase: fahA (AB4865_00225).

This pathway is Tyrosine metabolism - Capnocytophaga sp. ARDL2.
KEGG pathway capa00350
Class: Metabolism > Amino acid metabolism
